Lactobacillus sp. UBA5815 (Tjmoutinho/Lactobacillus): Glycolysis / Gluconeogenesis
Organism: Lactobacillus sp. UBA5815
12 reactions and 12 genes.
The model file names no subsystems; reactions are grouped by the subsystem or pathway that their identifiers have in BiGG, VMH, KEGG or MetaCyc, so a group may be only a fragment of its pathway.

reaction | equation | compartment | EC | gene rule | PMID
rxn03482_c: Salicin 6-phosphate glucohydrolase | H2O + Salicin-6P => beta-D-Glucose 6-phosphate + Saligenin | cytosol | 3.2.1.86 | 1946731_._3_._peg_._312 or 1946731_._3_._peg_._312 | -
rxn02380_c: beta-D-Glucose 6-phosphate ketol-isomerase | beta-D-Glucose 6-phosphate <=> D-fructose-6-phosphate | cytosol | 5.3.1.9 | 1946731_._3_._peg_._64 | -
rxn01977_c: alpha-D-Glucose 6-phosphate ketol-isomerase | D-glucose-6-phosphate <=> beta-D-Glucose 6-phosphate | cytosol | 5.1.3.15, 5.3.1.9 | 1946731_._3_._peg_._64 | -
rxn00781_c: D-Glyceraldehyde-3-phosphate:NAD+ oxidoreductase(phosphorylating) | NAD + Phosphate + Glyceraldehyde3-phosphate <=> NADH + H+ + 1,3-Bisphospho-D-glycerate | cytosol | 1.2.1.12, 1.2.1.59 | 1946731_._3_._peg_._139 or 1946731_._3_._peg_._327 | -
rxn01100_c: ATP:3-phospho-D-glycerate 1-phosphotransferase | ATP + 3-Phosphoglycerate <=> ADP + 1,3-Bisphospho-D-glycerate | cytosol | 2.7.2.3 | 1946731_._3_._peg_._140 | -
rxn00499_c: (S)-Lactate:NAD+ oxidoreductase | NAD + L-Lactate <=> NADH + Pyruvate + H+ | cytosol | 1.1.1.27 | 1946731_._3_._peg_._835 or 1946731_._3_._peg_._835 | -
rxn00148_c: ATP:pyruvate 2-O-phosphotransferase | ATP + Pyruvate <=> ADP + Phosphoenolpyruvate + H+ | cytosol | 2.7.1.40 | 1946731_._3_._peg_._457 | -
rxn00459_c: 2-phospho-D-glycerate hydro-lyase (phosphoenolpyruvate-forming) | 2-Phospho-D-glycerate <=> H2O + Phosphoenolpyruvate | cytosol | 4.2.1.11 | 1946731_._3_._peg_._98 or 1946731_._3_._peg_._99 | -
rxn00747_c: D-glyceraldehyde-3-phosphate aldose-ketose-isomerase | Glyceraldehyde3-phosphate <=> Glycerone-phosphate | cytosol | 5.3.1.1 | 1946731_._3_._peg_._141 | -
rxn03481_c: Arbutin 6-phosphate glucohydrolase | H2O + Arbutin-6P => Quinol + beta-D-Glucose 6-phosphate | cytosol | 3.2.1.86 | 1946731_._3_._peg_._312 or 1946731_._3_._peg_._312 | -
rxn01106_c: 2-Phospho-D-glycerate 2,3-phosphomutase | 2-Phospho-D-glycerate <=> 3-Phosphoglycerate | cytosol | 5.4.2.1, 5.4.2.11, 5.4.2.12 | 1946731_._3_._peg_._181 | -
rxn00543_c: Ethanol:NAD+ oxidoreductase | NAD + Ethanol <=> NADH + H+ + Acetaldehyde | cytosol | 1.1.1.1, 1.1.1.71 | 1946731_._3_._peg_._33 or 1946731_._3_._peg_._33 | -